Arabinogalactan biosynthesis in Mycobacterium tuberculosis H37Rv
Subsystem of ecMycoModel_max (Blanka-Izso/GECKO), a genome-scale metabolic model of Mycobacterium tuberculosis H37Rv. It holds 12 reactions and 18 genes.
The model file names no subsystems; reactions are grouped by the subsystem or pathway that their identifiers have in BiGG, VMH, KEGG or MetaCyc, so a group may be only a fragment of its pathway.

1. ALDR
   D Arabinose + H+ + NADPH → Arabl D c + NADP+  (cytosol)

2. AL4D
   Arabl D c + NAD+ → H+ + NADH + D-Xylulose  (cytosol)
   Genes: Rv1928c

3. MANT1
   Phosphatidylinositol mannoside tetra-mannose (tuberculosis) + (E,E,E,E,E,E,E,Z,Z) decaprenyl mannose phosphate → Lipomannoside + (E,E,E,E,E,E,E,Z,Z) decaprenyl phosphate  (cytosol)
   Genes: Rv1635c and mptA [Rv2174] and Rv2181

4. Phosphoribose transferase (undecaprenyl phosphate)
   (E,E,E,E,E,E,E,Z,Z) decaprenyl phosphate + 5-Phospho-alpha-D-ribose 1-diphosphate → Decaprenylphosphoryl-beta-D-5-phosphoribose + Diphosphate  (cytosol)
   Genes: ubiA [Rv3806c]

5. DCPDPP
   Decaprenylphosphoryl-beta-D-5-phosphoribose + H2O → Decaprenylphosphoryl-beta-D-5-ribose + Phosphate  (cytosol)
   Genes: Rv3807c

6. Decaprenylphosphoryl  ribose, arabinofuranose isomerization
   Decaprenylphosphoryl-beta-D-5-ribose → Decaprenylphosphoryl-beta-D-arabinofuranose  (cytosol)
   Genes: dprE1 [Rv3790] and dprE2 [Rv3791]

7. Arabinofuranosyl transferase (M tb)
   Decaprenylphosphoryl-beta-D-arabinofuranose + Galactofuranosyl(30)-rhamanosyl-N-acetylglucosamyl-undecaprenyl diphosphate (M tb) → Arabinofuranose-galactofuranosyl(30)-rhamanosyl-N-acetylglucosamyl-undecaprenyl diphosphate (M tb) + (E,E,E,E,E,E,E,Z,Z) decaprenyl phosphate  (cytosol)
   Genes: aftA [Rv3792]

8. EMB
   Arabinofuranose-galactofuranosyl(30)-rhamanosyl-N-acetylglucosamyl-undecaprenyl diphosphate (M tb) + 70 Decaprenylphosphoryl-beta-D-arabinofuranose → Arabinan-arabinofuranose-galactofuranosyl(30)-rhamanosyl-N-acetylglucosamyl-undecaprenyl diphosphate (M tb) + 70 (E,E,E,E,E,E,E,Z,Z) decaprenyl phosphate  (cytosol)
   Genes: embA [Rv3794] and embB [Rv3795] and embC [Rv3793] and aftC [Rv2673] and aftB [Rv3805c]

9. EMB (reversible)
   Arabinan-arabinofuranose-galactofuranosyl(30)-rhamanosyl-N-acetylglucosamyl-undecaprenyl diphosphate (M tb) + 70 (E,E,E,E,E,E,E,Z,Z) decaprenyl phosphate → Arabinofuranose-galactofuranosyl(30)-rhamanosyl-N-acetylglucosamyl-undecaprenyl diphosphate (M tb) + 70 Decaprenylphosphoryl-beta-D-arabinofuranose  (cytosol)
   Genes: embA [Rv3794] and embB [Rv3795] and embC [Rv3793] and aftC [Rv2673] and aftB [Rv3805c]

10. Decaprenylphosphoryl  ribose, arabinofuranose isomerization (reversible)
   Decaprenylphosphoryl-beta-D-arabinofuranose → Decaprenylphosphoryl-beta-D-5-ribose  (cytosol)
   Genes: dprE1 [Rv3790] and dprE2 [Rv3791]

11. Rhamnosyltransferase (LPS O16 antigen biosynthesis)
   DTDP-L-rhamnose + Undecaprenyl diphospho N-acetyl-glucosamine → DTDP + H+ + Rhamanosyl-N-acetylglucosamyl-undecaprenyl diphosphate  (cytosol)
   Genes: wbbL1 [Rv3265c] and wbbL2 [Rv1525]

12. Galactofuranose transferse (M tb)
   H2O + Rhamanosyl-N-acetylglucosamyl-undecaprenyl diphosphate + 30 UDP-D-galacto-1,4-furanose → Galactofuranosyl(30)-rhamanosyl-N-acetylglucosamyl-undecaprenyl diphosphate (M tb) + 30 H+ + 30 UDP  (cytosol)
   Genes: glfT2 [Rv3808c] and glfT1 [Rv3782]